One subsystem of AGORA2 Escherichia coli STEC B2F1, a genome-scale metabolic model of Escherichia coli STEC B2F1, version 2.01: 1147 reactions (part 1 of 6).

reaction | equation | compartment | EC | gene rule | PMID
1,5-Diaminopentane diffusion extracellular to periplasm | 1,5-Diaminopentane [extracellular space] ⇌ 1,5-Diaminopentane [periplasm] | several | - | - | -
Lysine/Cadaverine antiporter, periplasmatic | 1,5-Diaminopentane [cytosol] + H+ [periplasm] + L-lysine [periplasm] ⇌ 1,5-Diaminopentane [periplasm] + H+ [cytosol] + L-lysine [cytosol] | several | - | - | -
L-lysine reversible transport via proton symport, periplasmatic | H+ [periplasm] + L-lysine [periplasm] ⇌ H+ [cytosol] + L-lysine [cytosol] | several | - | - | -
L-lysine transport out via proton antiport (cytoplasm to extracellular), periplasmatic | H+ [periplasm] + L-lysine [cytosol] → H+ [cytosol] + L-lysine [periplasm] | several | - | - | -
L-lysine diffusion extracellular to periplasm | L-lysine [extracellular space] ⇌ L-lysine [periplasm] | several | - | - | -
1,5-Diaminopentane (cadaverine) export, periplasmatic | 1,5-Diaminopentane [cytosol] → 1,5-Diaminopentane [periplasm] | several | - | - | -
1-hydroxy S-ibuprofen-glucuronide diffusion extracellular to periplasm | 1-hydroxy S-ibuprofen-glucuronide [extracellular space] ⇌ 1-hydroxy S-ibuprofen-glucuronide [periplasm] | several | - | - | -
Glucuronate transport in via proton symport (in),1-hydroxy S-ibuprofen-glucuronide, periplasmatic | 1-hydroxy S-ibuprofen-glucuronide [periplasm] + H+ [periplasm] → 1-hydroxy S-ibuprofen-glucuronide [cytosol] + H+ [cytosol] | several | - | - | -
beta-glucuronidase reaction product export,1-hydroxy S-ibuprofen, periplasmatic | 1-hydroxy S-ibuprofen [cytosol] → 1-hydroxy S-ibuprofen [periplasm] | several | - | - | -
1-hydroxy S-ibuprofen diffusion extracellular to periplasm | 1-hydroxy S-ibuprofen [extracellular space] ⇌ 1-hydroxy S-ibuprofen [periplasm] | several | - | - | -
1-OH-midazolam-glucuronide diffusion extracellular to periplasm | 1-OH-midazolam-glucuronide [extracellular space] ⇌ 1-OH-midazolam-glucuronide [periplasm] | several | - | - | -
Glucuronate transport in via proton symport 1-OH-midazolam-glucuronide, periplasmatic | 1-OH-midazolam-glucuronide [periplasm] + H+ [periplasm] → 1-OH-midazolam-glucuronide [cytosol] + H+ [cytosol] | several | - | - | -
beta-glucuronidase reaction product export 1-OH-midazolam, periplasmatic | 1-OH-midazolam [cytosol] → 1-OH-midazolam [periplasm] | several | - | - | -
1-OH-midazolam diffusion extracellular to periplasm | 1-OH-midazolam [extracellular space] ⇌ 1-OH-midazolam [periplasm] | several | - | - | -
2-Dehydro-3-deoxy-D-gluconate diffusion extracellular to periplasm | 2-Dehydro-3-deoxy-D-gluconate [extracellular space] ⇌ 2-Dehydro-3-deoxy-D-gluconate [periplasm] | several | - | - | -
2-dehydro-3-deoxy-D-gluconate transport via proton symport, reversible, periplasmatic | 2-Dehydro-3-deoxy-D-gluconate [periplasm] + H+ [periplasm] ⇌ 2-Dehydro-3-deoxy-D-gluconate [cytosol] + H+ [cytosol] | several | - | - | -
2-Demethylmenaquinone 8 diffusion extracellular to periplasm | 2-Demethylmenaquinone 8 [extracellular space] ⇌ 2-Demethylmenaquinone 8 [periplasm] | several | - | - | -
2-Demethylmenaquinone 8 uptake via ABC transporter, periplasmatic | 2-Demethylmenaquinone 8 [periplasm] + ATP [cytosol] + H2O [cytosol] → 2-Demethylmenaquinone 8 [cytosol] + ADP [cytosol] + H+ [cytosol] + phosphate [cytosol] | several | - | - | -
2-hydroxy-atorvastatin-acyl-glucuronide diffusion extracellular to periplasm | 2-hydroxy-atorvastatin-acyl-glucuronide [extracellular space] ⇌ 2-hydroxy-atorvastatin-acyl-glucuronide [periplasm] | several | - | - | -
Glucuronate transport in via proton symport 2-hydroxy-atorvastatin-acyl-glucuronide, periplasmatic | 2-hydroxy-atorvastatin-acyl-glucuronide [periplasm] + H+ [periplasm] → 2-hydroxy-atorvastatin-acyl-glucuronide [cytosol] + H+ [cytosol] | several | - | - | -
beta-glucuronidase reaction product export 2-hydroxy-atorvastatin-acid / ortho-hydroxy-atorvastatin acid, periplasmatic | 2-hydroxy-atorvastatin-acid / ortho-hydroxy-atorvastatin acid [cytosol] → 2-hydroxy-atorvastatin-acid / ortho-hydroxy-atorvastatin acid [periplasm] | several | - | - | -
2-hydroxy-atorvastatin-acid / ortho-hydroxy-atorvastatin acid diffusion extracellular to periplasm | 2-hydroxy-atorvastatin-acid / ortho-hydroxy-atorvastatin acid [extracellular space] ⇌ 2-hydroxy-atorvastatin-acid / ortho-hydroxy-atorvastatin acid [periplasm] | several | - | - | -
2-hydroxy-atorvastatin-lactone-glucuronide diffusion extracellular to periplasm | 2-hydroxy-atorvastatin-lactone-glucuronide [extracellular space] ⇌ 2-hydroxy-atorvastatin-lactone-glucuronide [periplasm] | several | - | - | -
Glucuronate transport in via proton symport 2-hydroxy-atorvastatin-lactone-glucuronide, periplasmatic | 2-hydroxy-atorvastatin-lactone-glucuronide [periplasm] + H+ [periplasm] → 2-hydroxy-atorvastatin-lactone-glucuronide [cytosol] + H+ [cytosol] | several | - | - | -
beta-glucuronidase reaction product export 2-hydroxy-atorvastatin-lactone / ortho-hydroxy-atorvastatin lactone, periplasmatic | 2-hydroxy-atorvastatin-lactone / ortho-hydroxy-atorvastatin lactone [cytosol] → 2-hydroxy-atorvastatin-lactone / ortho-hydroxy-atorvastatin lactone [periplasm] | several | - | - | -
2-hydroxy-atorvastatin-lactone / ortho-hydroxy-atorvastatin lactone diffusion extracellular to periplasm | 2-hydroxy-atorvastatin-lactone / ortho-hydroxy-atorvastatin lactone [extracellular space] ⇌ 2-hydroxy-atorvastatin-lactone / ortho-hydroxy-atorvastatin lactone [periplasm] | several | - | - | -
2-hydroxy S-ibuprofen-glucuronide diffusion extracellular to periplasm | 2-hydroxy S-ibuprofen-glucuronide [extracellular space] ⇌ 2-hydroxy S-ibuprofen-glucuronide [periplasm] | several | - | - | -
Glucuronate transport in via proton symport (in),2-hydroxy S-ibuprofen-glucuronide, periplasmatic | 2-hydroxy S-ibuprofen-glucuronide [periplasm] + H+ [periplasm] → 2-hydroxy S-ibuprofen-glucuronide [cytosol] + H+ [cytosol] | several | - | - | -
beta-glucuronidase reaction product export,2-hydroxy-S-ibuprofen, periplasmatic | 2-hydroxy-S-ibuprofen [cytosol] → 2-hydroxy-S-ibuprofen [periplasm] | several | - | - | -
2-hydroxy-S-ibuprofen diffusion extracellular to periplasm | 2-hydroxy-S-ibuprofen [extracellular space] ⇌ 2-hydroxy-S-ibuprofen [periplasm] | several | - | - | -
2-Oxobutanoate diffusion extracellular to periplasm | 2-Oxobutanoate [extracellular space] ⇌ 2-Oxobutanoate [periplasm] | several | - | - | -
2-Oxobutanoate transport via proton symport, reversible, periplasmatic | 2-Oxobutanoate [periplasm] + H+ [periplasm] ⇌ 2-Oxobutanoate [cytosol] + H+ [cytosol] | several | - | - | -
2-Hydroxy Carbamazepine Glucuronide diffusion extracellular to periplasm | 2-Hydroxy Carbamazepine Glucuronide [extracellular space] ⇌ 2-Hydroxy Carbamazepine Glucuronide [periplasm] | several | - | - | -
Glucuronate transport in via proton symport 2-Hydroxy Carbamazepine Glucuronide, periplasmatic | 2-Hydroxy Carbamazepine Glucuronide [periplasm] + H+ [periplasm] → 2-Hydroxy Carbamazepine Glucuronide [cytosol] + H+ [cytosol] | several | - | - | -
beta-glucuronidase reaction product export 2-Hydroxycarbamazepine, periplasmatic | 2-Hydroxycarbamazepine [cytosol] → 2-Hydroxycarbamazepine [periplasm] | several | - | - | -
2-Hydroxycarbamazepine diffusion extracellular to periplasm | 2-Hydroxycarbamazepine [extracellular space] ⇌ 2-Hydroxycarbamazepine [periplasm] | several | - | - | -
2-Hydroxymetronidazole Glucuronide diffusion extracellular to periplasm | 2-Hydroxymetronidazole Glucuronide [extracellular space] ⇌ 2-Hydroxymetronidazole Glucuronide [periplasm] | several | - | - | -
Glucuronate transport in via proton symport 2-Hydroxymetronidazole Glucuronide, periplasmatic | 2-Hydroxymetronidazole Glucuronide [periplasm] + H+ [periplasm] → 2-Hydroxymetronidazole Glucuronide [cytosol] + H+ [cytosol] | several | - | - | -
beta-glucuronidase reaction product export 2-Hydroxymetronidazole, periplasmatic | 2-Hydroxymetronidazole [cytosol] → 2-Hydroxymetronidazole [periplasm] | several | - | - | -
2-Hydroxymetronidazole diffusion extracellular to periplasm | 2-Hydroxymetronidazole [extracellular space] ⇌ 2-Hydroxymetronidazole [periplasm] | several | - | - | -
(3,4-dihydroxyphenyl)acetate diffusion extracellular to periplasm | (3,4-dihydroxyphenyl)acetate [extracellular space] ⇌ (3,4-dihydroxyphenyl)acetate [periplasm] | several | - | - | -
(3,4-dihydroxyphenyl)acetate transport in via proton symport reversible, periplasmatic | (3,4-dihydroxyphenyl)acetate [periplasm] + H+ [periplasm] ⇌ (3,4-dihydroxyphenyl)acetate [cytosol] + H+ [cytosol] | several | - | - | -
L-dopa diffusion extracellular to periplasm | L-dopa [extracellular space] ⇌ L-dopa [periplasm] | several | - | - | -
L-Dopa/Dopamine antiport, periplasmatic | L-dopa [periplasm] + Dopamine [cytosol] ⇌ L-dopa [cytosol] + Dopamine [periplasm] | several | - | - | -
Dopamine diffusion extracellular to periplasm | Dopamine [extracellular space] ⇌ Dopamine [periplasm] | several | - | - | -
3-hydroxy S-ibuprofen-glucuronide diffusion extracellular to periplasm | 3-hydroxy S-ibuprofen-glucuronide [extracellular space] ⇌ 3-hydroxy S-ibuprofen-glucuronide [periplasm] | several | - | - | -
Glucuronate transport in via proton symport (in),3-hydroxy S-ibuprofen-glucuronide, periplasmatic | 3-hydroxy S-ibuprofen-glucuronide [periplasm] + H+ [periplasm] → 3-hydroxy S-ibuprofen-glucuronide [cytosol] + H+ [cytosol] | several | - | - | -
beta-glucuronidase reaction product export,3-hydroxy S-ibuprofen, periplasmatic | 3-hydroxy S-ibuprofen [cytosol] → 3-hydroxy S-ibuprofen [periplasm] | several | - | - | -
3-hydroxy S-ibuprofen diffusion extracellular to periplasm | 3-hydroxy S-ibuprofen [extracellular space] ⇌ 3-hydroxy S-ibuprofen [periplasm] | several | - | - | -
3-Hydroxyphenylacetate diffusion extracellular to periplasm | 3-Hydroxyphenylacetate [extracellular space] ⇌ 3-Hydroxyphenylacetate [periplasm] | several | - | - | -
3-Hydroxyphenylacetate transport in via proton symport reversible, periplasmatic | 3-Hydroxyphenylacetate [periplasm] + H+ [periplasm] ⇌ 3-Hydroxyphenylacetate [cytosol] + H+ [cytosol] | several | - | - | -
beta-glucuronidase reaction product export 3-methoxy-acetaminophen, periplasmatic | 3-methoxy-acetaminophen [cytosol] → 3-methoxy-acetaminophen [periplasm] | several | - | - | -
3-methoxy-acetaminophen diffusion extracellular to periplasm | 3-methoxy-acetaminophen [extracellular space] ⇌ 3-methoxy-acetaminophen [periplasm] | several | - | - | -
3-Hydroxy Carbamazepine Glucuronide diffusion extracellular to periplasm | 3-Hydroxy Carbamazepine Glucuronide [extracellular space] ⇌ 3-Hydroxy Carbamazepine Glucuronide [periplasm] | several | - | - | -
Glucuronate transport in via proton symport 3-Hydroxy Carbamazepine Glucuronide, periplasmatic | 3-Hydroxy Carbamazepine Glucuronide [periplasm] + H+ [periplasm] → 3-Hydroxy Carbamazepine Glucuronide [cytosol] + H+ [cytosol] | several | - | - | -
beta-glucuronidase reaction product export 3-Hydroxycarbamazepine, periplasmatic | 3-Hydroxycarbamazepine [cytosol] → 3-Hydroxycarbamazepine [periplasm] | several | - | - | -
3-Hydroxycarbamazepine diffusion extracellular to periplasm | 3-Hydroxycarbamazepine [extracellular space] ⇌ 3-Hydroxycarbamazepine [periplasm] | several | - | - | -
3-Hydroxydesloratadine Glucuronide diffusion extracellular to periplasm | 3-Hydroxydesloratadine Glucuronide [extracellular space] ⇌ 3-Hydroxydesloratadine Glucuronide [periplasm] | several | - | - | -
Glucuronate transport in via proton symport 3-Hydroxydesloratadine Glucuronide, periplasmatic | 3-Hydroxydesloratadine Glucuronide [periplasm] + H+ [periplasm] → 3-Hydroxydesloratadine Glucuronide [cytosol] + H+ [cytosol] | several | - | - | -
beta-glucuronidase reaction product export 3-Hydroxydesloratadine, periplasmatic | 3-Hydroxydesloratadine [cytosol] → 3-Hydroxydesloratadine [periplasm] | several | - | - | -
3-Hydroxydesloratadine diffusion extracellular to periplasm | 3-Hydroxydesloratadine [extracellular space] ⇌ 3-Hydroxydesloratadine [periplasm] | several | - | - | -
3-Hydroxy N-Desethylamiodarone Glucuronide (3-Hydroxy_MDEA_Glc) (M15) diffusion extracellular to periplasm | 3-Hydroxy N-Desethylamiodarone Glucuronide (3-Hydroxy_MDEA_Glc) (M15) [extracellular space] ⇌ 3-Hydroxy N-Desethylamiodarone Glucuronide (3-Hydroxy_MDEA_Glc) (M15) [periplasm] | several | - | - | -
Glucuronate transport in via proton symport 3-Hydroxy N-Desethylamiodarone Glucuronide (3-Hydroxy_MDEA_Glc) (M15), periplasmatic | 3-Hydroxy N-Desethylamiodarone Glucuronide (3-Hydroxy_MDEA_Glc) (M15) [periplasm] + H+ [periplasm] → 3-Hydroxy N-Desethylamiodarone Glucuronide (3-Hydroxy_MDEA_Glc) (M15) [cytosol] + H+ [cytosol] | several | - | - | -
beta-glucuronidase reaction product export 3-Hydroxy N-Desethylamiodarone (3-Hydroxy_MDEA) (M8), periplasmatic | 3-Hydroxy N-Desethylamiodarone (3-Hydroxy_MDEA) (M8) [cytosol] → 3-Hydroxy N-Desethylamiodarone (3-Hydroxy_MDEA) (M8) [periplasm] | several | - | - | -
3-Hydroxy N-Desethylamiodarone (3-Hydroxy_MDEA) (M8) diffusion extracellular to periplasm | 3-Hydroxy N-Desethylamiodarone (3-Hydroxy_MDEA) (M8) [extracellular space] ⇌ 3-Hydroxy N-Desethylamiodarone (3-Hydroxy_MDEA) (M8) [periplasm] | several | - | - | -
3-Hydroxymorphinan O-Glucuronide diffusion extracellular to periplasm | 3-Hydroxymorphinan O-Glucuronide [extracellular space] ⇌ 3-Hydroxymorphinan O-Glucuronide [periplasm] | several | - | - | -
Glucuronate transport in via proton symport 3-Hydroxymorphinan O-Glucuronide, periplasmatic | 3-Hydroxymorphinan O-Glucuronide [periplasm] + H+ [periplasm] → 3-Hydroxymorphinan O-Glucuronide [cytosol] + H+ [cytosol] | several | - | - | -
beta-glucuronidase reaction product export 3-Hydroxymorphinan, periplasmatic | 3-Hydroxymorphinan [cytosol] → 3-Hydroxymorphinan [periplasm] | several | - | - | -
3-Hydroxymorphinan diffusion extracellular to periplasm | 3-Hydroxymorphinan [extracellular space] ⇌ 3-Hydroxymorphinan [periplasm] | several | - | - | -
4-Aminobutanoate diffusion extracellular to periplasm | 4-Aminobutanoate [extracellular space] ⇌ 4-Aminobutanoate [periplasm] | several | - | - | -
4-aminobutyrate reversible transport in via proton symport, irreversible, periplasmatic | 4-Aminobutanoate [periplasm] + H+ [periplasm] → 4-Aminobutanoate [cytosol] + H+ [cytosol] | several | - | - | -
4-aminobutyrate/glutamate antiport, periplasmatic | 4-Aminobutanoate [cytosol] + L-glutamate [periplasm] ⇌ 4-Aminobutanoate [periplasm] + L-glutamate [cytosol] | several | - | - | -
4-Aminobenzoate diffusion extracellular to periplasm | 4-Aminobenzoate [extracellular space] ⇌ 4-Aminobenzoate [periplasm] | several | - | - | -
4-aminobenzoic acid transport via proton symport, periplasmatic | 4-Aminobenzoate [periplasm] + H+ [periplasm] → 4-Aminobenzoate [cytosol] + H+ [cytosol] | several | - | - | -
4-Dehydroxytempol 1-O-Glucuronide diffusion extracellular to periplasm | 4-Dehydroxytempol 1-O-Glucuronide [extracellular space] ⇌ 4-Dehydroxytempol 1-O-Glucuronide [periplasm] | several | - | - | -
Glucuronate transport in via proton symport 4-Dehydroxytempol 1-O-Glucuronide, periplasmatic | 4-Dehydroxytempol 1-O-Glucuronide [periplasm] + H+ [periplasm] → 4-Dehydroxytempol 1-O-Glucuronide [cytosol] + H+ [cytosol] | several | - | - | -
beta-glucuronidase reaction product export 4-Dehydroxytempol, periplasmatic | 4-Dehydroxytempol [cytosol] → 4-Dehydroxytempol [periplasm] | several | - | - | -
4-Dehydroxytempol diffusion extracellular to periplasm | 4-Dehydroxytempol [extracellular space] ⇌ 4-Dehydroxytempol [periplasm] | several | - | - | -
4-OH-midazolam-glucuronide diffusion extracellular to periplasm | 4-OH-midazolam-glucuronide [extracellular space] ⇌ 4-OH-midazolam-glucuronide [periplasm] | several | - | - | -
Glucuronate transport in via proton symport 4-OH-midazolam-glucuronide, periplasmatic | 4-OH-midazolam-glucuronide [periplasm] + H+ [periplasm] → 4-OH-midazolam-glucuronide [cytosol] + H+ [cytosol] | several | - | - | -
beta-glucuronidase reaction product export 4-OH-midazolam, periplasmatic | 4-OH-midazolam [cytosol] → 4-OH-midazolam [periplasm] | several | - | - | -
4-OH-midazolam diffusion extracellular to periplasm | 4-OH-midazolam [extracellular space] ⇌ 4-OH-midazolam [periplasm] | several | - | - | -
4-Hydroxydiclofenac Glucuronide diffusion extracellular to periplasm | 4-Hydroxydiclofenac Glucuronide [extracellular space] ⇌ 4-Hydroxydiclofenac Glucuronide [periplasm] | several | - | - | -
Glucuronate transport in via proton symport 4-Hydroxydiclofenac Glucuronide, periplasmatic | 4-Hydroxydiclofenac Glucuronide [periplasm] + H+ [periplasm] → 4-Hydroxydiclofenac Glucuronide [cytosol] + H+ [cytosol] | several | - | - | -
beta-glucuronidase reaction product export 4-Hydroxydiclofenac, periplasmatic | 4-Hydroxydiclofenac [cytosol] → 4-Hydroxydiclofenac [periplasm] | several | - | - | -
4-Hydroxydiclofenac diffusion extracellular to periplasm | 4-Hydroxydiclofenac [extracellular space] ⇌ 4-Hydroxydiclofenac [periplasm] | several | - | - | -
4-Hydroxybenzyl Ketoprofen Glucuronide diffusion extracellular to periplasm | 4-Hydroxybenzyl Ketoprofen Glucuronide [extracellular space] ⇌ 4-Hydroxybenzyl Ketoprofen Glucuronide [periplasm] | several | - | - | -
Glucuronate transport in via proton symport 4-Hydroxybenzyl Ketoprofen Glucuronide, periplasmatic | 4-Hydroxybenzyl Ketoprofen Glucuronide [periplasm] + H+ [periplasm] → 4-Hydroxybenzyl Ketoprofen Glucuronide [cytosol] + H+ [cytosol] | several | - | - | -
beta-glucuronidase reaction product export 4-Hydroxybenzyl Ketoprofen, periplasmatic | 4-Hydroxybenzyl Ketoprofen [cytosol] → 4-Hydroxybenzyl Ketoprofen [periplasm] | several | - | - | -
4-Hydroxybenzyl Ketoprofen diffusion extracellular to periplasm | 4-Hydroxybenzyl Ketoprofen [extracellular space] ⇌ 4-Hydroxybenzyl Ketoprofen [periplasm] | several | - | - | -
4-Hydroxy Levamisole Glucuronide diffusion extracellular to periplasm | 4-Hydroxy Levamisole Glucuronide [extracellular space] ⇌ 4-Hydroxy Levamisole Glucuronide [periplasm] | several | - | - | -
Glucuronate transport in via proton symport 4-Hydroxy Levamisole Glucuronide, periplasmatic | 4-Hydroxy Levamisole Glucuronide [periplasm] + H+ [periplasm] → 4-Hydroxy Levamisole Glucuronide [cytosol] + H+ [cytosol] | several | - | - | -
beta-glucuronidase reaction product export 4-Hydroxy Levamisole (M1), periplasmatic | 4-Hydroxy Levamisole (M1) [cytosol] → 4-Hydroxy Levamisole (M1) [periplasm] | several | - | - | -
4-Hydroxy Levamisole (M1) diffusion extracellular to periplasm | 4-Hydroxy Levamisole (M1) [extracellular space] ⇌ 4-Hydroxy Levamisole (M1) [periplasm] | several | - | - | -
4-Hydroxymethamphetamine Glucuronide diffusion extracellular to periplasm | 4-Hydroxymethamphetamine Glucuronide [extracellular space] ⇌ 4-Hydroxymethamphetamine Glucuronide [periplasm] | several | - | - | -
Glucuronate transport in via proton symport 4-Hydroxymethamphetamine Glucuronide, periplasmatic | 4-Hydroxymethamphetamine Glucuronide [periplasm] + H+ [periplasm] → 4-Hydroxymethamphetamine Glucuronide [cytosol] + H+ [cytosol] | several | - | - | -
beta-glucuronidase reaction product export 4-Hydroxymethamphetamine, periplasmatic | 4-Hydroxymethamphetamine [cytosol] → 4-Hydroxymethamphetamine [periplasm] | several | - | - | -
4-Hydroxymethamphetamine diffusion extracellular to periplasm | 4-Hydroxymethamphetamine [extracellular space] ⇌ 4-Hydroxymethamphetamine [periplasm] | several | - | - | -
4-Hydroxypropranolol Glucuronide diffusion extracellular to periplasm | 4-Hydroxypropranolol Glucuronide [extracellular space] ⇌ 4-Hydroxypropranolol Glucuronide [periplasm] | several | - | - | -
Glucuronate transport in via proton symport 4-Hydroxypropranolol Glucuronide, periplasmatic | 4-Hydroxypropranolol Glucuronide [periplasm] + H+ [periplasm] → 4-Hydroxypropranolol Glucuronide [cytosol] + H+ [cytosol] | several | - | - | -
beta-glucuronidase reaction product export 4-Hydroxypropanolol, periplasmatic | 4-Hydroxypropanolol [cytosol] → 4-Hydroxypropanolol [periplasm] | several | - | - | -
4-Hydroxypropanolol diffusion extracellular to periplasm | 4-Hydroxypropanolol [extracellular space] ⇌ 4-Hydroxypropanolol [periplasm] | several | - | - | -
4-Hydroxy Triazolam Glucuronide diffusion extracellular to periplasm | 4-Hydroxy Triazolam Glucuronide [extracellular space] ⇌ 4-Hydroxy Triazolam Glucuronide [periplasm] | several | - | - | -
Glucuronate transport in via proton symport 4-Hydroxy Triazolam Glucuronide, periplasmatic | 4-Hydroxy Triazolam Glucuronide [periplasm] + H+ [periplasm] → 4-Hydroxy Triazolam Glucuronide [cytosol] + H+ [cytosol] | several | - | - | -
beta-glucuronidase reaction product export 4-Hydroxytriazolam, periplasmatic | 4-Hydroxytriazolam [cytosol] → 4-Hydroxytriazolam [periplasm] | several | - | - | -
4-Hydroxytriazolam diffusion extracellular to periplasm | 4-Hydroxytriazolam [extracellular space] ⇌ 4-Hydroxytriazolam [periplasm] | several | - | - | -
4-Hydroxyvoriconazole Glucuronide diffusion extracellular to periplasm | 4-Hydroxyvoriconazole Glucuronide [extracellular space] ⇌ 4-Hydroxyvoriconazole Glucuronide [periplasm] | several | - | - | -
Glucuronate transport in via proton symport 4-Hydroxyvoriconazole Glucuronide, periplasmatic | 4-Hydroxyvoriconazole Glucuronide [periplasm] + H+ [periplasm] → 4-Hydroxyvoriconazole Glucuronide [cytosol] + H+ [cytosol] | several | - | - | -
beta-glucuronidase reaction product export 4-Hydroxyvoriconazole, periplasmatic | 4-Hydroxyvoriconazole [cytosol] → 4-Hydroxyvoriconazole [periplasm] | several | - | - | -
4-Hydroxyvoriconazole diffusion extracellular to periplasm | 4-Hydroxyvoriconazole [extracellular space] ⇌ 4-Hydroxyvoriconazole [periplasm] | several | - | - | -
5-aminosalicylic acid (Mesalamine) diffusion extracellular to periplasm | 5-Aminosalicylic Acid (Mesalamine) [extracellular space] ⇌ 5-Aminosalicylic Acid (Mesalamine) [periplasm] | several | - | - | -
5-aminosalicylic acid permease, periplasmatic | 5-Aminosalicylic Acid (Mesalamine) [periplasm] ⇌ 5-Aminosalicylic Acid (Mesalamine) [cytosol] | several | - | - | -
5-Fluorouracil diffusion extracellular to periplasm | 5-Fluorouracil [extracellular space] ⇌ 5-Fluorouracil [periplasm] | several | - | - | -
5-Fluorouracil transport via Faciliated Diffusion, periplasmatic | 5-Fluorouracil [periplasm] ⇌ 5-Fluorouracil [cytosol] | several | - | - | -
5-Methyltetrahydrofolate diffusion extracellular to periplasm | 5-Methyltetrahydrofolate [extracellular space] ⇌ 5-Methyltetrahydrofolate [periplasm] | several | - | - | -
5-hydroxy-fluvastatin-glucuronide diffusion extracellular to periplasm | 5-hydroxy-fluvastatin-glucuronide [extracellular space] ⇌ 5-hydroxy-fluvastatin-glucuronide [periplasm] | several | - | - | -
Glucuronate transport in via proton symport 5-hydroxy-fluvastatin-glucuronide, periplasmatic | 5-hydroxy-fluvastatin-glucuronide [periplasm] + H+ [periplasm] → 5-hydroxy-fluvastatin-glucuronide [cytosol] + H+ [cytosol] | several | - | - | -
beta-glucuronidase reaction product export 5-hydroxy-fluvastatin, periplasmatic | 5-hydroxy-fluvastatin [cytosol] → 5-hydroxy-fluvastatin [periplasm] | several | - | - | -
5-hydroxy-fluvastatin diffusion extracellular to periplasm | 5-hydroxy-fluvastatin [extracellular space] ⇌ 5-hydroxy-fluvastatin [periplasm] | several | - | - | -
5-Hydroxy-Sulfapyridine-O-Glucuronide diffusion extracellular to periplasm | 5-Hydroxy-Sulfapyridine-O-Glucuronide [extracellular space] ⇌ 5-Hydroxy-Sulfapyridine-O-Glucuronide [periplasm] | several | - | - | -
Glucuronate transport in via proton symport 5-Hydroxy-Sulfapyridine-O-Glucuronide, periplasmatic | 5-Hydroxy-Sulfapyridine-O-Glucuronide [periplasm] + H+ [periplasm] → 5-Hydroxy-Sulfapyridine-O-Glucuronide [cytosol] + H+ [cytosol] | several | - | - | -
beta-glucuronidase reaction product export 5-Hydroxy-Sulfapyridine, periplasmatic | 5-Hydroxy-Sulfapyridine [cytosol] → 5-Hydroxy-Sulfapyridine [periplasm] | several | - | - | -
5-Hydroxy-Sulfapyridine diffusion extracellular to periplasm | 5-Hydroxy-Sulfapyridine [extracellular space] ⇌ 5-Hydroxy-Sulfapyridine [periplasm] | several | - | - | -
6-beta-OH-gliclazide-glucuronide diffusion extracellular to periplasm | 6-beta-OH-gliclazide-glucuronide [extracellular space] ⇌ 6-beta-OH-gliclazide-glucuronide [periplasm] | several | - | - | -
Glucuronate transport in via proton symport 6-beta-OH-gliclazide-glucuronide, periplasmatic | 6-beta-OH-gliclazide-glucuronide [periplasm] + H+ [periplasm] → 6-beta-OH-gliclazide-glucuronide [cytosol] + H+ [cytosol] | several | - | - | -
beta-glucuronidase reaction product export 6-beta-OH-gliclazide, periplasmatic | 6-beta-OH-gliclazide [cytosol] → 6-beta-OH-gliclazide [periplasm] | several | - | - | -
6-beta-OH-gliclazide diffusion extracellular to periplasm | 6-beta-OH-gliclazide [extracellular space] ⇌ 6-beta-OH-gliclazide [periplasm] | several | - | - | -
6-hydroxy-fluvastatin-glucuronide diffusion extracellular to periplasm | 6-hydroxy-fluvastatin-glucuronide [extracellular space] ⇌ 6-hydroxy-fluvastatin-glucuronide [periplasm] | several | - | - | -
Glucuronate transport in via proton symport 6-hydroxy-fluvastatin-glucuronide, periplasmatic | 6-hydroxy-fluvastatin-glucuronide [periplasm] + H+ [periplasm] → 6-hydroxy-fluvastatin-glucuronide [cytosol] + H+ [cytosol] | several | - | - | -
beta-glucuronidase reaction product export 6-hydroxy-fluvastatin, periplasmatic | 6-hydroxy-fluvastatin [cytosol] → 6-hydroxy-fluvastatin [periplasm] | several | - | - | -
6-hydroxy-fluvastatin diffusion extracellular to periplasm | 6-hydroxy-fluvastatin [extracellular space] ⇌ 6-hydroxy-fluvastatin [periplasm] | several | - | - | -
7-Aminoclonazepam diffusion extracellular to periplasm | 7-Aminoclonazepam [extracellular space] ⇌ 7-Aminoclonazepam [periplasm] | several | - | - | -
7-beta-OH-gliclazide-glucuronide diffusion extracellular to periplasm | 7-beta-OH-gliclazide-glucuronide [extracellular space] ⇌ 7-beta-OH-gliclazide-glucuronide [periplasm] | several | - | - | -
Glucuronate transport in via proton symport (in),7-beta-OH-gliclazide-glucuronide, periplasmatic | 7-beta-OH-gliclazide-glucuronide [periplasm] + H+ [periplasm] → 7-beta-OH-gliclazide-glucuronide [cytosol] + H+ [cytosol] | several | - | - | -
beta-glucuronidase reaction product export,7-beta-OH-gliclazide, periplasmatic | 7-beta-OH-gliclazide [cytosol] → 7-beta-OH-gliclazide [periplasm] | several | - | - | -
7-beta-OH-gliclazide diffusion extracellular to periplasm | 7-beta-OH-gliclazide [extracellular space] ⇌ 7-beta-OH-gliclazide [periplasm] | several | - | - | -
7-Dehydrochenodeoxycholate diffusion extracellular to periplasm | 7-Dehydrochenodeoxycholate [extracellular space] ⇌ 7-Dehydrochenodeoxycholate [periplasm] | several | - | - | -
3alpha,12alpha-Dihydroxy-7-oxo-5beta-cholanate diffusion extracellular to periplasm | 3alpha,12alpha-Dihydroxy-7-oxo-5beta-cholanate [extracellular space] ⇌ 3alpha,12alpha-Dihydroxy-7-oxo-5beta-cholanate [periplasm] | several | - | - | -
Bile acid transport, 7-Dehydrocholate, periplasmatic | 3alpha,12alpha-Dihydroxy-7-oxo-5beta-cholanate [periplasm] + H+ [periplasm] ⇌ 3alpha,12alpha-Dihydroxy-7-oxo-5beta-cholanate [cytosol] + H+ [cytosol] | several | - | - | -
7-hydroxy-Efavirenz Glucuronide diffusion extracellular to periplasm | 7-hydroxy-Efavirenz Glucuronide [extracellular space] ⇌ 7-hydroxy-Efavirenz Glucuronide [periplasm] | several | - | - | -
Glucuronate transport in via proton symport 7-hydroxy-Efavirenz Glucuronide, periplasmatic | 7-hydroxy-Efavirenz Glucuronide [periplasm] + H+ [periplasm] → 7-hydroxy-Efavirenz Glucuronide [cytosol] + H+ [cytosol] | several | - | - | -
beta-glucuronidase reaction product export 7-hydroxy-Efavirenz, periplasmatic | 7-hydroxy-Efavirenz [cytosol] → 7-hydroxy-Efavirenz [periplasm] | several | - | - | -
7-hydroxy-Efavirenz diffusion extracellular to periplasm | 7-hydroxy-Efavirenz [extracellular space] ⇌ 7-hydroxy-Efavirenz [periplasm] | several | - | - | -
8,14-Dihydroxyefavirenz Glucuronide diffusion extracellular to periplasm | 8,14-Dihydroxyefavirenz Glucuronide [extracellular space] ⇌ 8,14-Dihydroxyefavirenz Glucuronide [periplasm] | several | - | - | -
Glucuronate transport in via proton symport 8 14-Dihydroxyefavirenz Glucuronide, periplasmatic | 8,14-Dihydroxyefavirenz Glucuronide [periplasm] + H+ [periplasm] → 8,14-Dihydroxyefavirenz Glucuronide [cytosol] + H+ [cytosol] | several | - | - | -
beta-glucuronidase reaction product export 8 14-Dihydroxyefavirenz, periplasmatic | 8,14-Dihydroxyefavirenz [cytosol] → 8,14-Dihydroxyefavirenz [periplasm] | several | - | - | -
8,14-Dihydroxyefavirenz diffusion extracellular to periplasm | 8,14-Dihydroxyefavirenz [extracellular space] ⇌ 8,14-Dihydroxyefavirenz [periplasm] | several | - | - | -
8-hydroxy-Efavirenz Glucuronide diffusion extracellular to periplasm | 8-hydroxy-Efavirenz Glucuronide [extracellular space] ⇌ 8-hydroxy-Efavirenz Glucuronide [periplasm] | several | - | - | -
Glucuronate transport in via proton symport 8-hydroxy-Efavirenz Glucuronide, periplasmatic | 8-hydroxy-Efavirenz Glucuronide [periplasm] + H+ [periplasm] → 8-hydroxy-Efavirenz Glucuronide [cytosol] + H+ [cytosol] | several | - | - | -
beta-glucuronidase reaction product export 8-hydroxy-Efavirenz, periplasmatic | 8-hydroxy-Efavirenz [cytosol] → 8-hydroxy-Efavirenz [periplasm] | several | - | - | -
8-hydroxy-Efavirenz diffusion extracellular to periplasm | 8-hydroxy-Efavirenz [extracellular space] ⇌ 8-hydroxy-Efavirenz [periplasm] | several | - | - | -
N-Acetyl-5-Aminosalicylic Acid permease, periplasmatic | N-Acetyl-5-Aminosalicylic Acid [cytosol] ⇌ N-Acetyl-5-Aminosalicylic Acid [periplasm] | several | - | - | -
N-Acetyl-5-Aminosalicylic Acid diffusion extracellular to periplasm | N-Acetyl-5-Aminosalicylic Acid [extracellular space] ⇌ N-Acetyl-5-Aminosalicylic Acid [periplasm] | several | - | - | -
acetoacetate diffusion extracellular to periplasm | Acetoacetate [extracellular space] ⇌ Acetoacetate [periplasm] | several | - | - | -
Acetoacetate Transport via Proton Symport, periplasmatic | Acetoacetate [periplasm] + H+ [periplasm] ⇌ Acetoacetate [cytosol] + H+ [cytosol] | several | - | - | -
acetaldehyde diffusion extracellular to periplasm | Acetaldehyde [extracellular space] ⇌ Acetaldehyde [periplasm] | several | - | - | -
Acetaldehyde Reversible Transport, periplasmatic | Acetaldehyde [periplasm] ⇌ Acetaldehyde [cytosol] | several | - | - | -
N-acetyl-D-glucosamine diffusion extracellular to periplasm | N-acetyl-D-glucosamine [extracellular space] ⇌ N-acetyl-D-glucosamine [periplasm] | several | - | - | -
N-Acetyl-D-glucosamine transport via PEP:Pyr PTS, periplasmatic | N-acetyl-D-glucosamine [periplasm] + Phosphoenolpyruvate [cytosol] → N-acetyl-D-glucosamine 6-phosphate(2-) [cytosol] + Pyruvate [cytosol] | several | - | - | -
N-Acetylisoniazid permease, periplasmatic | N-Acetylisoniazid [cytosol] ⇌ N-Acetylisoniazid [periplasm] | several | - | - | -
N-Acetylisoniazid diffusion extracellular to periplasm | N-Acetylisoniazid [extracellular space] ⇌ N-Acetylisoniazid [periplasm] | several | - | - | -
Acetaminophen glucuronide diffusion extracellular to periplasm | Acetaminophen glucuronide [extracellular space] ⇌ Acetaminophen glucuronide [periplasm] | several | - | - | -
Glucuronate transport in via proton symport Acetaminophen glucuronide, periplasmatic | Acetaminophen glucuronide [periplasm] + H+ [periplasm] → Acetaminophen glucuronide [cytosol] + H+ [cytosol] | several | - | - | -
Acetaminophen Glucuronide diffusion extracellular to periplasm | Acetaminophen Glucuronide [extracellular space] ⇌ Acetaminophen Glucuronide [periplasm] | several | - | - | -
Glucuronate transport in via proton symport Acetaminophen Glucuronide, periplasmatic | Acetaminophen Glucuronide [periplasm] + H+ [periplasm] → Acetaminophen Glucuronide [cytosol] + H+ [cytosol] | several | - | - | -
beta-glucuronidase reaction product export Acetaminophen, periplasmatic | acetaminophen/ paracetamol [cytosol] → acetaminophen/ paracetamol [periplasm] | several | - | - | -
acetaminophen/ paracetamol diffusion extracellular to periplasm | acetaminophen/ paracetamol [extracellular space] ⇌ acetaminophen/ paracetamol [periplasm] | several | - | - | -
Acetyl 4-Aminobenzoylglycine Glucuronide diffusion extracellular to periplasm | Acetyl 4-Aminobenzoylglycine Glucuronide [extracellular space] ⇌ Acetyl 4-Aminobenzoylglycine Glucuronide [periplasm] | several | - | - | -
Glucuronate transport in via proton symport Acetyl 4-Aminobenzoylglycine Glucuronide, periplasmatic | Acetyl 4-Aminobenzoylglycine Glucuronide [periplasm] + H+ [periplasm] → Acetyl 4-Aminobenzoylglycine Glucuronide [cytosol] + H+ [cytosol] | several | - | - | -
beta-glucuronidase reaction product export Acetyl 4-Aminobenzoylglycine, periplasmatic | Acetyl 4-Aminobenzoylglycine [cytosol] → Acetyl 4-Aminobenzoylglycine [periplasm] | several | - | - | -
Acetyl 4-Aminobenzoylglycine diffusion extracellular to periplasm | Acetyl 4-Aminobenzoylglycine [extracellular space] ⇌ Acetyl 4-Aminobenzoylglycine [periplasm] | several | - | - | -
acetate diffusion extracellular to periplasm | Acetate [extracellular space] ⇌ Acetate [periplasm] | several | - | - | -
acetate transporter, periplasmatic | Acetate [periplasm] ⇌ Acetate [cytosol] | several | - | - | -
Adenosine diffusion extracellular to periplasm | Adenosine [extracellular space] ⇌ Adenosine [periplasm] | several | - | - | -
Adenosine Transport Cnt3, periplasmatic | Adenosine [periplasm] + H+ [periplasm] ⇌ Adenosine [cytosol] + H+ [cytosol] | several | - | - | -
Adenosylcobalamin diffusion extracellular to periplasm | Adenosylcobalamin [extracellular space] ⇌ Adenosylcobalamin [periplasm] | several | - | - | -
Adenosylcobalamin transport via ABC system, periplasmatic | Adenosylcobalamin [periplasm] + ATP [cytosol] + H2O [cytosol] → Adenosylcobalamin [cytosol] + ADP [cytosol] + H+ [cytosol] + phosphate [cytosol] | several | - | - | -

Subsystem: Transport, periplasmatic